Water-water cycle in an organism or community that the file does not name (part 39 of 43)
Subsystem of Model Exported from COBRA Toolbox (emilpaulitz/PCM), a genome-scale metabolic model of an organism or community that the file does not name. It holds 1219 reactions and 68 genes.

- 2 H2O, water [chloroplast] + 4 H+, proton [chloroplast] + 4 Photon [chloroplast] + 2 Plastoquinone-9 [chloroplast] + 0.00586738 prot_G00210 [chloroplast] + 0.00847227 prot_G00221 [chloroplast] + 0.0043989 prot_G00256 [chloroplast] + 0.00851752 prot_G00338 [chloroplast] + 0.00354605 prot_G00504 [chloroplast] + 0.00411388 prot_G00621 [chloroplast] + 0.00334461 prot_G00713 [chloroplast] + 0.00721216 prot_G01132 [chloroplast] + 0.0106338 prot_G01526 [chloroplast] + 0.0263364 prot_G01553 [chloroplast] + 0.0033811 prot_G01571 [chloroplast] + 0.00330264 prot_G01630 [chloroplast] + 0.0170967 prot_G01661 [chloroplast] + 0.0112498 prot_G01666 [chloroplast] + 0.0118793 prot_G01703 [chloroplast] + 0.00150243 prot_P56781 [chloroplast] + 0.0025454 prot_P56782 [chloroplast] + 0.00239724 prot_P56790 [chloroplast] + 0.00163125 prot_P60129 [chloroplast] + 0.00139477 prot_P61839 [chloroplast] + 0.00161446 prot_P62095 [chloroplast] + 0.00152104 prot_P62100 [chloroplast] + 0.00138054 prot_P62109 [chloroplast] + 0.00172321 prot_P62113 [chloroplast] => O2, oxygen [chloroplast] + 4 H+, proton [thylakoidLumen] + 2 Plastoquinol-9 [chloroplast]. photosystem II (EC 1.10.3.9), encoded by ATIshikawa_CG10140 and ATIshikawa_CG10200 and ATIshikawa_CG10790 and ATIshikawa_CG11170 and ATIshikawa_CG11340 and ATIshikawa_CG11470 and ATIshikawa_1G15610 and ATIshikawa_1G42930 and ATIshikawa_1G60460 and ATIshikawa_1G71010 and ATIshikawa_2G14360 and ATIshikawa_2G29790 and ATIshikawa_3G30240 and ATIshikawa_4G28850 and ATIshikawa_5G64990 and AtCg00070 and AtCg00080 and AtCg00220 and AtCg00300 and AtCg00550 and AtCg00560 and AtCg00570 and AtCg00690 and AtCg00700. KEGG R09503; MetaNetX MNXR112923.
- 2 H2O, water [chloroplast] + 4 H+, proton [chloroplast] + 4 Photon [chloroplast] + 2 Plastoquinone-9 [chloroplast] + 0.00586738 prot_G00210 [chloroplast] + 0.00847227 prot_G00221 [chloroplast] + 0.0043989 prot_G00256 [chloroplast] + 0.00851752 prot_G00338 [chloroplast] + 0.00354605 prot_G00504 [chloroplast] + 0.00411388 prot_G00621 [chloroplast] + 0.00334461 prot_G00713 [chloroplast] + 0.00721216 prot_G01132 [chloroplast] + 0.0106338 prot_G01526 [chloroplast] + 0.0170967 prot_G01548 [chloroplast] + 0.0033811 prot_G01571 [chloroplast] + 0.0254697 prot_G01602 [chloroplast] + 0.00330264 prot_G01630 [chloroplast] + 0.0112498 prot_G01666 [chloroplast] + 0.0118793 prot_G01703 [chloroplast] + 0.00150243 prot_P56781 [chloroplast] + 0.0025454 prot_P56782 [chloroplast] + 0.00239724 prot_P56790 [chloroplast] + 0.00163125 prot_P60129 [chloroplast] + 0.00139477 prot_P61839 [chloroplast] + 0.00161446 prot_P62095 [chloroplast] + 0.00152104 prot_P62100 [chloroplast] + 0.00138054 prot_P62109 [chloroplast] + 0.00172321 prot_P62113 [chloroplast] => O2, oxygen [chloroplast] + 4 H+, proton [thylakoidLumen] + 2 Plastoquinol-9 [chloroplast]. photosystem II (EC 1.10.3.9), encoded by ATIshikawa_CG10140 and ATIshikawa_CG10200 and ATIshikawa_CG10300 and ATIshikawa_CG11170 and ATIshikawa_CG11460 and ATIshikawa_CG11470 and ATIshikawa_1G15610 and ATIshikawa_1G42930 and ATIshikawa_1G60460 and ATIshikawa_1G71010 and ATIshikawa_2G14360 and ATIshikawa_2G29790 and ATIshikawa_3G30240 and ATIshikawa_4G28850 and ATIshikawa_5G64990 and AtCg00070 and AtCg00080 and AtCg00220 and AtCg00300 and AtCg00550 and AtCg00560 and AtCg00570 and AtCg00690 and AtCg00700. KEGG R09503; MetaNetX MNXR112923.
- 2 H2O, water [chloroplast] + 4 H+, proton [chloroplast] + 4 Photon [chloroplast] + 2 Plastoquinone-9 [chloroplast] + 0.00586738 prot_G00210 [chloroplast] + 0.00847227 prot_G00221 [chloroplast] + 0.0043989 prot_G00256 [chloroplast] + 0.00851752 prot_G00338 [chloroplast] + 0.00354605 prot_G00504 [chloroplast] + 0.00411388 prot_G00621 [chloroplast] + 0.00334461 prot_G00713 [chloroplast] + 0.0106049 prot_G00799 [chloroplast] + 0.00747528 prot_G01071 [chloroplast] + 0.0033811 prot_G01571 [chloroplast] + 0.0118793 prot_G01577 [chloroplast] + 0.0254697 prot_G01602 [chloroplast] + 0.00330264 prot_G01630 [chloroplast] + 0.0170967 prot_G01661 [chloroplast] + 0.0112498 prot_G01666 [chloroplast] + 0.00150243 prot_P56781 [chloroplast] + 0.0025454 prot_P56782 [chloroplast] + 0.00239724 prot_P56790 [chloroplast] + 0.00163125 prot_P60129 [chloroplast] + 0.00139477 prot_P61839 [chloroplast] + 0.00161446 prot_P62095 [chloroplast] + 0.00152104 prot_P62100 [chloroplast] + 0.00138054 prot_P62109 [chloroplast] + 0.00172321 prot_P62113 [chloroplast] => O2, oxygen [chloroplast] + 4 H+, proton [thylakoidLumen] + 2 Plastoquinol-9 [chloroplast]. photosystem II (EC 1.10.3.9), encoded by ATIshikawa_CG10010 and ATIshikawa_CG10200 and ATIshikawa_CG10300 and ATIshikawa_CG11170 and ATIshikawa_CG11340 and ATIshikawa_CG11470 and ATIshikawa_1G15610 and ATIshikawa_1G42930 and ATIshikawa_1G60460 and ATIshikawa_1G71010 and ATIshikawa_2G14360 and ATIshikawa_2G29790 and ATIshikawa_3G30240 and ATIshikawa_3G46160 and ATIshikawa_4G14180 and AtCg00070 and AtCg00080 and AtCg00220 and AtCg00300 and AtCg00550 and AtCg00560 and AtCg00570 and AtCg00690 and AtCg00700. KEGG R09503; MetaNetX MNXR112923.
- 2 H2O, water [chloroplast] + 4 H+, proton [chloroplast] + 4 Photon [chloroplast] + 2 Plastoquinone-9 [chloroplast] + 0.00586738 prot_G00210 [chloroplast] + 0.00847227 prot_G00221 [chloroplast] + 0.0043989 prot_G00256 [chloroplast] + 0.00851752 prot_G00338 [chloroplast] + 0.00354605 prot_G00504 [chloroplast] + 0.00411388 prot_G00621 [chloroplast] + 0.00334461 prot_G00713 [chloroplast] + 0.0106049 prot_G00799 [chloroplast] + 0.00747528 prot_G01071 [chloroplast] + 0.0170967 prot_G01548 [chloroplast] + 0.0118793 prot_G01573 [chloroplast] + 0.0109669 prot_G01615 [chloroplast] + 0.0033811 prot_G01624 [chloroplast] + 0.00330264 prot_G01630 [chloroplast] + 0.0112498 prot_G01666 [chloroplast] + 0.00150243 prot_P56781 [chloroplast] + 0.0025454 prot_P56782 [chloroplast] + 0.00239724 prot_P56790 [chloroplast] + 0.00163125 prot_P60129 [chloroplast] + 0.00139477 prot_P61839 [chloroplast] + 0.00161446 prot_P62095 [chloroplast] + 0.00152104 prot_P62100 [chloroplast] + 0.00138054 prot_P62109 [chloroplast] + 0.00172321 prot_P62113 [chloroplast] => O2, oxygen [chloroplast] + 4 H+, proton [thylakoidLumen] + 2 Plastoquinol-9 [chloroplast]. photosystem II (EC 1.10.3.9), encoded by ATIshikawa_CG10200 and ATIshikawa_CG10210 and ATIshikawa_CG10250 and ATIshikawa_CG11170 and ATIshikawa_CG11190 and ATIshikawa_CG11460 and ATIshikawa_1G15610 and ATIshikawa_1G42930 and ATIshikawa_1G60460 and ATIshikawa_1G71010 and ATIshikawa_2G14360 and ATIshikawa_2G29790 and ATIshikawa_3G30240 and ATIshikawa_3G46160 and ATIshikawa_4G14180 and AtCg00070 and AtCg00080 and AtCg00220 and AtCg00300 and AtCg00550 and AtCg00560 and AtCg00570 and AtCg00690 and AtCg00700. KEGG R09503; MetaNetX MNXR112923.
- 2 H2O, water [chloroplast] + 4 H+, proton [chloroplast] + 4 Photon [chloroplast] + 2 Plastoquinone-9 [chloroplast] + 0.00586738 prot_G00210 [chloroplast] + 0.00847227 prot_G00221 [chloroplast] + 0.0043989 prot_G00256 [chloroplast] + 0.00851752 prot_G00338 [chloroplast] + 0.00354605 prot_G00504 [chloroplast] + 0.00411388 prot_G00621 [chloroplast] + 0.00334461 prot_G00713 [chloroplast] + 0.0106049 prot_G00799 [chloroplast] + 0.00747528 prot_G01071 [chloroplast] + 0.0033811 prot_G01571 [chloroplast] + 0.0118793 prot_G01573 [chloroplast] + 0.0109669 prot_G01615 [chloroplast] + 0.00330264 prot_G01630 [chloroplast] + 0.0112498 prot_G01666 [chloroplast] + 0.0170967 prot_G01700 [chloroplast] + 0.00150243 prot_P56781 [chloroplast] + 0.0025454 prot_P56782 [chloroplast] + 0.00239724 prot_P56790 [chloroplast] + 0.00163125 prot_P60129 [chloroplast] + 0.00139477 prot_P61839 [chloroplast] + 0.00161446 prot_P62095 [chloroplast] + 0.00152104 prot_P62100 [chloroplast] + 0.00138054 prot_P62109 [chloroplast] + 0.00172321 prot_P62113 [chloroplast] => O2, oxygen [chloroplast] + 4 H+, proton [thylakoidLumen] + 2 Plastoquinol-9 [chloroplast]. photosystem II (EC 1.10.3.9), encoded by ATIshikawa_CG10200 and ATIshikawa_CG10210 and ATIshikawa_CG10250 and ATIshikawa_CG11170 and ATIshikawa_CG11180 and ATIshikawa_CG11470 and ATIshikawa_1G15610 and ATIshikawa_1G42930 and ATIshikawa_1G60460 and ATIshikawa_1G71010 and ATIshikawa_2G14360 and ATIshikawa_2G29790 and ATIshikawa_3G30240 and ATIshikawa_3G46160 and ATIshikawa_4G14180 and AtCg00070 and AtCg00080 and AtCg00220 and AtCg00300 and AtCg00550 and AtCg00560 and AtCg00570 and AtCg00690 and AtCg00700. KEGG R09503; MetaNetX MNXR112923.
- 2 H2O, water [chloroplast] + 4 H+, proton [chloroplast] + 4 Photon [chloroplast] + 2 Plastoquinone-9 [chloroplast] + 0.00586738 prot_G00210 [chloroplast] + 0.00847227 prot_G00221 [chloroplast] + 0.0043989 prot_G00256 [chloroplast] + 0.00851752 prot_G00338 [chloroplast] + 0.00354605 prot_G00504 [chloroplast] + 0.00411388 prot_G00621 [chloroplast] + 0.00334461 prot_G00713 [chloroplast] + 0.0106049 prot_G00799 [chloroplast] + 0.00747528 prot_G01071 [chloroplast] + 0.0033811 prot_G01624 [chloroplast] + 0.00330264 prot_G01630 [chloroplast] + 0.0254391 prot_G01638 [chloroplast] + 0.0170967 prot_G01661 [chloroplast] + 0.0112498 prot_G01666 [chloroplast] + 0.0118793 prot_G01703 [chloroplast] + 0.00150243 prot_P56781 [chloroplast] + 0.0025454 prot_P56782 [chloroplast] + 0.00239724 prot_P56790 [chloroplast] + 0.00163125 prot_P60129 [chloroplast] + 0.00139477 prot_P61839 [chloroplast] + 0.00161446 prot_P62095 [chloroplast] + 0.00152104 prot_P62100 [chloroplast] + 0.00138054 prot_P62109 [chloroplast] + 0.00172321 prot_P62113 [chloroplast] => O2, oxygen [chloroplast] + 4 H+, proton [thylakoidLumen] + 2 Plastoquinol-9 [chloroplast]. photosystem II (EC 1.10.3.9), encoded by ATIshikawa_CG10140 and ATIshikawa_CG10200 and ATIshikawa_CG10440 and ATIshikawa_CG11170 and ATIshikawa_CG11190 and ATIshikawa_CG11340 and ATIshikawa_1G15610 and ATIshikawa_1G42930 and ATIshikawa_1G60460 and ATIshikawa_1G71010 and ATIshikawa_2G14360 and ATIshikawa_2G29790 and ATIshikawa_3G30240 and ATIshikawa_3G46160 and ATIshikawa_4G14180 and AtCg00070 and AtCg00080 and AtCg00220 and AtCg00300 and AtCg00550 and AtCg00560 and AtCg00570 and AtCg00690 and AtCg00700. KEGG R09503; MetaNetX MNXR112923.
- 2 H2O, water [chloroplast] + 4 H+, proton [chloroplast] + 4 Photon [chloroplast] + 2 Plastoquinone-9 [chloroplast] + 0.00586738 prot_G00210 [chloroplast] + 0.00847227 prot_G00221 [chloroplast] + 0.0043989 prot_G00256 [chloroplast] + 0.00851752 prot_G00338 [chloroplast] + 0.00354605 prot_G00504 [chloroplast] + 0.00411388 prot_G00621 [chloroplast] + 0.00334461 prot_G00713 [chloroplast] + 0.0106049 prot_G00799 [chloroplast] + 0.00747528 prot_G01071 [chloroplast] + 0.00330264 prot_G01630 [chloroplast] + 0.0254391 prot_G01638 [chloroplast] + 0.0112498 prot_G01666 [chloroplast] + 0.0170967 prot_G01700 [chloroplast] + 0.0118793 prot_G01703 [chloroplast] + 0.0033811 prot_G01706 [chloroplast] + 0.00150243 prot_P56781 [chloroplast] + 0.0025454 prot_P56782 [chloroplast] + 0.00239724 prot_P56790 [chloroplast] + 0.00163125 prot_P60129 [chloroplast] + 0.00139477 prot_P61839 [chloroplast] + 0.00161446 prot_P62095 [chloroplast] + 0.00152104 prot_P62100 [chloroplast] + 0.00138054 prot_P62109 [chloroplast] + 0.00172321 prot_P62113 [chloroplast] => O2, oxygen [chloroplast] + 4 H+, proton [thylakoidLumen] + 2 Plastoquinol-9 [chloroplast]. photosystem II (EC 1.10.3.9), encoded by ATIshikawa_CG10140 and ATIshikawa_CG10200 and ATIshikawa_CG10440 and ATIshikawa_CG11170 and ATIshikawa_CG11180 and ATIshikawa_CG11350 and ATIshikawa_1G15610 and ATIshikawa_1G42930 and ATIshikawa_1G60460 and ATIshikawa_1G71010 and ATIshikawa_2G14360 and ATIshikawa_2G29790 and ATIshikawa_3G30240 and ATIshikawa_3G46160 and ATIshikawa_4G14180 and AtCg00070 and AtCg00080 and AtCg00220 and AtCg00300 and AtCg00550 and AtCg00560 and AtCg00570 and AtCg00690 and AtCg00700. KEGG R09503; MetaNetX MNXR112923.
- 2 H2O, water [chloroplast] + 4 H+, proton [chloroplast] + 4 Photon [chloroplast] + 2 Plastoquinone-9 [chloroplast] + 0.00586738 prot_G00210 [chloroplast] + 0.00847227 prot_G00221 [chloroplast] + 0.0043989 prot_G00256 [chloroplast] + 0.00851752 prot_G00338 [chloroplast] + 0.00354605 prot_G00504 [chloroplast] + 0.00411388 prot_G00621 [chloroplast] + 0.00334461 prot_G00713 [chloroplast] + 0.0106049 prot_G00799 [chloroplast] + 0.00747528 prot_G01071 [chloroplast] + 0.0170967 prot_G01548 [chloroplast] + 0.0118793 prot_G01577 [chloroplast] + 0.0033811 prot_G01624 [chloroplast] + 0.00330264 prot_G01630 [chloroplast] + 0.0254391 prot_G01638 [chloroplast] + 0.0112498 prot_G01666 [chloroplast] + 0.00150243 prot_P56781 [chloroplast] + 0.0025454 prot_P56782 [chloroplast] + 0.00239724 prot_P56790 [chloroplast] + 0.00163125 prot_P60129 [chloroplast] + 0.00139477 prot_P61839 [chloroplast] + 0.00161446 prot_P62095 [chloroplast] + 0.00152104 prot_P62100 [chloroplast] + 0.00138054 prot_P62109 [chloroplast] + 0.00172321 prot_P62113 [chloroplast] => O2, oxygen [chloroplast] + 4 H+, proton [thylakoidLumen] + 2 Plastoquinol-9 [chloroplast]. photosystem II (EC 1.10.3.9), encoded by ATIshikawa_CG10010 and ATIshikawa_CG10200 and ATIshikawa_CG10440 and ATIshikawa_CG11170 and ATIshikawa_CG11190 and ATIshikawa_CG11460 and ATIshikawa_1G15610 and ATIshikawa_1G42930 and ATIshikawa_1G60460 and ATIshikawa_1G71010 and ATIshikawa_2G14360 and ATIshikawa_2G29790 and ATIshikawa_3G30240 and ATIshikawa_3G46160 and ATIshikawa_4G14180 and AtCg00070 and AtCg00080 and AtCg00220 and AtCg00300 and AtCg00550 and AtCg00560 and AtCg00570 and AtCg00690 and AtCg00700. KEGG R09503; MetaNetX MNXR112923.
- 2 H2O, water [chloroplast] + 4 H+, proton [chloroplast] + 4 Photon [chloroplast] + 2 Plastoquinone-9 [chloroplast] + 0.00586738 prot_G00210 [chloroplast] + 0.00847227 prot_G00221 [chloroplast] + 0.0043989 prot_G00256 [chloroplast] + 0.00851752 prot_G00338 [chloroplast] + 0.00354605 prot_G00504 [chloroplast] + 0.00411388 prot_G00621 [chloroplast] + 0.00334461 prot_G00713 [chloroplast] + 0.0106049 prot_G00799 [chloroplast] + 0.00747528 prot_G01071 [chloroplast] + 0.0033811 prot_G01571 [chloroplast] + 0.0118793 prot_G01577 [chloroplast] + 0.00330264 prot_G01630 [chloroplast] + 0.0254391 prot_G01638 [chloroplast] + 0.0112498 prot_G01666 [chloroplast] + 0.0170967 prot_G01700 [chloroplast] + 0.00150243 prot_P56781 [chloroplast] + 0.0025454 prot_P56782 [chloroplast] + 0.00239724 prot_P56790 [chloroplast] + 0.00163125 prot_P60129 [chloroplast] + 0.00139477 prot_P61839 [chloroplast] + 0.00161446 prot_P62095 [chloroplast] + 0.00152104 prot_P62100 [chloroplast] + 0.00138054 prot_P62109 [chloroplast] + 0.00172321 prot_P62113 [chloroplast] => O2, oxygen [chloroplast] + 4 H+, proton [thylakoidLumen] + 2 Plastoquinol-9 [chloroplast]. photosystem II (EC 1.10.3.9), encoded by ATIshikawa_CG10010 and ATIshikawa_CG10200 and ATIshikawa_CG10440 and ATIshikawa_CG11170 and ATIshikawa_CG11180 and ATIshikawa_CG11470 and ATIshikawa_1G15610 and ATIshikawa_1G42930 and ATIshikawa_1G60460 and ATIshikawa_1G71010 and ATIshikawa_2G14360 and ATIshikawa_2G29790 and ATIshikawa_3G30240 and ATIshikawa_3G46160 and ATIshikawa_4G14180 and AtCg00070 and AtCg00080 and AtCg00220 and AtCg00300 and AtCg00550 and AtCg00560 and AtCg00570 and AtCg00690 and AtCg00700. KEGG R09503; MetaNetX MNXR112923.
- 2 H2O, water [chloroplast] + 4 H+, proton [chloroplast] + 4 Photon [chloroplast] + 2 Plastoquinone-9 [chloroplast] + 0.00586738 prot_G00210 [chloroplast] + 0.00847227 prot_G00221 [chloroplast] + 0.0043989 prot_G00256 [chloroplast] + 0.00851752 prot_G00338 [chloroplast] + 0.00354605 prot_G00504 [chloroplast] + 0.00411388 prot_G00621 [chloroplast] + 0.00334461 prot_G00713 [chloroplast] + 0.0106049 prot_G00799 [chloroplast] + 0.00747528 prot_G01071 [chloroplast] + 0.0170967 prot_G01548 [chloroplast] + 0.0254697 prot_G01602 [chloroplast] + 0.0033811 prot_G01624 [chloroplast] + 0.00330264 prot_G01630 [chloroplast] + 0.0112498 prot_G01666 [chloroplast] + 0.0118793 prot_G01703 [chloroplast] + 0.00150243 prot_P56781 [chloroplast] + 0.0025454 prot_P56782 [chloroplast] + 0.00239724 prot_P56790 [chloroplast] + 0.00163125 prot_P60129 [chloroplast] + 0.00139477 prot_P61839 [chloroplast] + 0.00161446 prot_P62095 [chloroplast] + 0.00152104 prot_P62100 [chloroplast] + 0.00138054 prot_P62109 [chloroplast] + 0.00172321 prot_P62113 [chloroplast] => O2, oxygen [chloroplast] + 4 H+, proton [thylakoidLumen] + 2 Plastoquinol-9 [chloroplast]. photosystem II (EC 1.10.3.9), encoded by ATIshikawa_CG10140 and ATIshikawa_CG10200 and ATIshikawa_CG10300 and ATIshikawa_CG11170 and ATIshikawa_CG11190 and ATIshikawa_CG11460 and ATIshikawa_1G15610 and ATIshikawa_1G42930 and ATIshikawa_1G60460 and ATIshikawa_1G71010 and ATIshikawa_2G14360 and ATIshikawa_2G29790 and ATIshikawa_3G30240 and ATIshikawa_3G46160 and ATIshikawa_4G14180 and AtCg00070 and AtCg00080 and AtCg00220 and AtCg00300 and AtCg00550 and AtCg00560 and AtCg00570 and AtCg00690 and AtCg00700. KEGG R09503; MetaNetX MNXR112923.
- 2 H2O, water [chloroplast] + 4 H+, proton [chloroplast] + 4 Photon [chloroplast] + 2 Plastoquinone-9 [chloroplast] + 0.00586738 prot_G00210 [chloroplast] + 0.00847227 prot_G00221 [chloroplast] + 0.0043989 prot_G00256 [chloroplast] + 0.00851752 prot_G00338 [chloroplast] + 0.00354605 prot_G00504 [chloroplast] + 0.00411388 prot_G00621 [chloroplast] + 0.00334461 prot_G00713 [chloroplast] + 0.0106049 prot_G00799 [chloroplast] + 0.00747528 prot_G01071 [chloroplast] + 0.0033811 prot_G01571 [chloroplast] + 0.0254697 prot_G01602 [chloroplast] + 0.00330264 prot_G01630 [chloroplast] + 0.0112498 prot_G01666 [chloroplast] + 0.0170967 prot_G01700 [chloroplast] + 0.0118793 prot_G01703 [chloroplast] + 0.00150243 prot_P56781 [chloroplast] + 0.0025454 prot_P56782 [chloroplast] + 0.00239724 prot_P56790 [chloroplast] + 0.00163125 prot_P60129 [chloroplast] + 0.00139477 prot_P61839 [chloroplast] + 0.00161446 prot_P62095 [chloroplast] + 0.00152104 prot_P62100 [chloroplast] + 0.00138054 prot_P62109 [chloroplast] + 0.00172321 prot_P62113 [chloroplast] => O2, oxygen [chloroplast] + 4 H+, proton [thylakoidLumen] + 2 Plastoquinol-9 [chloroplast]. photosystem II (EC 1.10.3.9), encoded by ATIshikawa_CG10140 and ATIshikawa_CG10200 and ATIshikawa_CG10300 and ATIshikawa_CG11170 and ATIshikawa_CG11180 and ATIshikawa_CG11470 and ATIshikawa_1G15610 and ATIshikawa_1G42930 and ATIshikawa_1G60460 and ATIshikawa_1G71010 and ATIshikawa_2G14360 and ATIshikawa_2G29790 and ATIshikawa_3G30240 and ATIshikawa_3G46160 and ATIshikawa_4G14180 and AtCg00070 and AtCg00080 and AtCg00220 and AtCg00300 and AtCg00550 and AtCg00560 and AtCg00570 and AtCg00690 and AtCg00700. KEGG R09503; MetaNetX MNXR112923.
- 2 H2O, water [chloroplast] + 4 H+, proton [chloroplast] + 4 Photon [chloroplast] + 2 Plastoquinone-9 [chloroplast] + 0.00586738 prot_G00210 [chloroplast] + 0.00847227 prot_G00221 [chloroplast] + 0.0043989 prot_G00256 [chloroplast] + 0.00851752 prot_G00338 [chloroplast] + 0.00354605 prot_G00504 [chloroplast] + 0.00411388 prot_G00621 [chloroplast] + 0.00334461 prot_G00713 [chloroplast] + 0.0106049 prot_G00799 [chloroplast] + 0.00747528 prot_G01071 [chloroplast] + 0.0118793 prot_G01573 [chloroplast] + 0.0254697 prot_G01602 [chloroplast] + 0.0033811 prot_G01624 [chloroplast] + 0.00330264 prot_G01630 [chloroplast] + 0.0170967 prot_G01661 [chloroplast] + 0.0112498 prot_G01666 [chloroplast] + 0.00150243 prot_P56781 [chloroplast] + 0.0025454 prot_P56782 [chloroplast] + 0.00239724 prot_P56790 [chloroplast] + 0.00163125 prot_P60129 [chloroplast] + 0.00139477 prot_P61839 [chloroplast] + 0.00161446 prot_P62095 [chloroplast] + 0.00152104 prot_P62100 [chloroplast] + 0.00138054 prot_P62109 [chloroplast] + 0.00172321 prot_P62113 [chloroplast] => O2, oxygen [chloroplast] + 4 H+, proton [thylakoidLumen] + 2 Plastoquinol-9 [chloroplast]. photosystem II (EC 1.10.3.9), encoded by ATIshikawa_CG10200 and ATIshikawa_CG10250 and ATIshikawa_CG10300 and ATIshikawa_CG11170 and ATIshikawa_CG11190 and ATIshikawa_CG11340 and ATIshikawa_1G15610 and ATIshikawa_1G42930 and ATIshikawa_1G60460 and ATIshikawa_1G71010 and ATIshikawa_2G14360 and ATIshikawa_2G29790 and ATIshikawa_3G30240 and ATIshikawa_3G46160 and ATIshikawa_4G14180 and AtCg00070 and AtCg00080 and AtCg00220 and AtCg00300 and AtCg00550 and AtCg00560 and AtCg00570 and AtCg00690 and AtCg00700. KEGG R09503; MetaNetX MNXR112923.
- 2 H2O, water [chloroplast] + 4 H+, proton [chloroplast] + 4 Photon [chloroplast] + 2 Plastoquinone-9 [chloroplast] + 0.00586738 prot_G00210 [chloroplast] + 0.00847227 prot_G00221 [chloroplast] + 0.0043989 prot_G00256 [chloroplast] + 0.00851752 prot_G00338 [chloroplast] + 0.00354605 prot_G00504 [chloroplast] + 0.00411388 prot_G00621 [chloroplast] + 0.00334461 prot_G00713 [chloroplast] + 0.00721216 prot_G01132 [chloroplast] + 0.0106338 prot_G01526 [chloroplast] + 0.0170967 prot_G01548 [chloroplast] + 0.0118793 prot_G01573 [chloroplast] + 0.0254697 prot_G01602 [chloroplast] + 0.00330264 prot_G01630 [chloroplast] + 0.0112498 prot_G01666 [chloroplast] + 0.0033811 prot_G01706 [chloroplast] + 0.00150243 prot_P56781 [chloroplast] + 0.0025454 prot_P56782 [chloroplast] + 0.00239724 prot_P56790 [chloroplast] + 0.00163125 prot_P60129 [chloroplast] + 0.00139477 prot_P61839 [chloroplast] + 0.00161446 prot_P62095 [chloroplast] + 0.00152104 prot_P62100 [chloroplast] + 0.00138054 prot_P62109 [chloroplast] + 0.00172321 prot_P62113 [chloroplast] => O2, oxygen [chloroplast] + 4 H+, proton [thylakoidLumen] + 2 Plastoquinol-9 [chloroplast]. photosystem II (EC 1.10.3.9), encoded by ATIshikawa_CG10200 and ATIshikawa_CG10250 and ATIshikawa_CG10300 and ATIshikawa_CG11170 and ATIshikawa_CG11350 and ATIshikawa_CG11460 and ATIshikawa_1G15610 and ATIshikawa_1G42930 and ATIshikawa_1G60460 and ATIshikawa_1G71010 and ATIshikawa_2G14360 and ATIshikawa_2G29790 and ATIshikawa_3G30240 and ATIshikawa_4G28850 and ATIshikawa_5G64990 and AtCg00070 and AtCg00080 and AtCg00220 and AtCg00300 and AtCg00550 and AtCg00560 and AtCg00570 and AtCg00690 and AtCg00700. KEGG R09503; MetaNetX MNXR112923.
- 2 H2O, water [chloroplast] + 4 H+, proton [chloroplast] + 4 Photon [chloroplast] + 2 Plastoquinone-9 [chloroplast] + 0.00586738 prot_G00210 [chloroplast] + 0.00847227 prot_G00221 [chloroplast] + 0.0043989 prot_G00256 [chloroplast] + 0.00851752 prot_G00338 [chloroplast] + 0.00354605 prot_G00504 [chloroplast] + 0.00411388 prot_G00621 [chloroplast] + 0.00334461 prot_G00713 [chloroplast] + 0.0106049 prot_G00799 [chloroplast] + 0.00747528 prot_G01071 [chloroplast] + 0.0118793 prot_G01573 [chloroplast] + 0.0254697 prot_G01602 [chloroplast] + 0.00330264 prot_G01630 [chloroplast] + 0.0112498 prot_G01666 [chloroplast] + 0.0170967 prot_G01700 [chloroplast] + 0.0033811 prot_G01706 [chloroplast] + 0.00150243 prot_P56781 [chloroplast] + 0.0025454 prot_P56782 [chloroplast] + 0.00239724 prot_P56790 [chloroplast] + 0.00163125 prot_P60129 [chloroplast] + 0.00139477 prot_P61839 [chloroplast] + 0.00161446 prot_P62095 [chloroplast] + 0.00152104 prot_P62100 [chloroplast] + 0.00138054 prot_P62109 [chloroplast] + 0.00172321 prot_P62113 [chloroplast] => O2, oxygen [chloroplast] + 4 H+, proton [thylakoidLumen] + 2 Plastoquinol-9 [chloroplast]. photosystem II (EC 1.10.3.9), encoded by ATIshikawa_CG10200 and ATIshikawa_CG10250 and ATIshikawa_CG10300 and ATIshikawa_CG11170 and ATIshikawa_CG11180 and ATIshikawa_CG11350 and ATIshikawa_1G15610 and ATIshikawa_1G42930 and ATIshikawa_1G60460 and ATIshikawa_1G71010 and ATIshikawa_2G14360 and ATIshikawa_2G29790 and ATIshikawa_3G30240 and ATIshikawa_3G46160 and ATIshikawa_4G14180 and AtCg00070 and AtCg00080 and AtCg00220 and AtCg00300 and AtCg00550 and AtCg00560 and AtCg00570 and AtCg00690 and AtCg00700. KEGG R09503; MetaNetX MNXR112923.
- 2 H2O, water [chloroplast] + 4 H+, proton [chloroplast] + 4 Photon [chloroplast] + 2 Plastoquinone-9 [chloroplast] + 0.00586738 prot_G00210 [chloroplast] + 0.00847227 prot_G00221 [chloroplast] + 0.0043989 prot_G00256 [chloroplast] + 0.00851752 prot_G00338 [chloroplast] + 0.00354605 prot_G00504 [chloroplast] + 0.00411388 prot_G00621 [chloroplast] + 0.00334461 prot_G00713 [chloroplast] + 0.0106049 prot_G00799 [chloroplast] + 0.00747528 prot_G01071 [chloroplast] + 0.0118793 prot_G01573 [chloroplast] + 0.0033811 prot_G01624 [chloroplast] + 0.00330264 prot_G01630 [chloroplast] + 0.0254391 prot_G01638 [chloroplast] + 0.0112498 prot_G01666 [chloroplast] + 0.0170967 prot_G01700 [chloroplast] + 0.00150243 prot_P56781 [chloroplast] + 0.0025454 prot_P56782 [chloroplast] + 0.00239724 prot_P56790 [chloroplast] + 0.00163125 prot_P60129 [chloroplast] + 0.00139477 prot_P61839 [chloroplast] + 0.00161446 prot_P62095 [chloroplast] + 0.00152104 prot_P62100 [chloroplast] + 0.00138054 prot_P62109 [chloroplast] + 0.00172321 prot_P62113 [chloroplast] => O2, oxygen [chloroplast] + 4 H+, proton [thylakoidLumen] + 2 Plastoquinol-9 [chloroplast]. photosystem II (EC 1.10.3.9), encoded by ATIshikawa_CG10200 and ATIshikawa_CG10250 and ATIshikawa_CG10440 and ATIshikawa_CG11170 and ATIshikawa_CG11180 and ATIshikawa_CG11190 and ATIshikawa_1G15610 and ATIshikawa_1G42930 and ATIshikawa_1G60460 and ATIshikawa_1G71010 and ATIshikawa_2G14360 and ATIshikawa_2G29790 and ATIshikawa_3G30240 and ATIshikawa_3G46160 and ATIshikawa_4G14180 and AtCg00070 and AtCg00080 and AtCg00220 and AtCg00300 and AtCg00550 and AtCg00560 and AtCg00570 and AtCg00690 and AtCg00700. KEGG R09503; MetaNetX MNXR112923.
- 2 H2O, water [chloroplast] + 4 H+, proton [chloroplast] + 4 Photon [chloroplast] + 2 Plastoquinone-9 [chloroplast] + 0.00586738 prot_G00210 [chloroplast] + 0.00847227 prot_G00221 [chloroplast] + 0.0043989 prot_G00256 [chloroplast] + 0.00851752 prot_G00338 [chloroplast] + 0.00354605 prot_G00504 [chloroplast] + 0.00411388 prot_G00621 [chloroplast] + 0.00334461 prot_G00713 [chloroplast] + 0.0106049 prot_G00799 [chloroplast] + 0.00747528 prot_G01071 [chloroplast] + 0.0118793 prot_G01577 [chloroplast] + 0.0033811 prot_G01624 [chloroplast] + 0.00330264 prot_G01630 [chloroplast] + 0.0170967 prot_G01661 [chloroplast] + 0.0112498 prot_G01666 [chloroplast] + 0.0254697 prot_G01707 [chloroplast] + 0.00150243 prot_P56781 [chloroplast] + 0.0025454 prot_P56782 [chloroplast] + 0.00239724 prot_P56790 [chloroplast] + 0.00163125 prot_P60129 [chloroplast] + 0.00139477 prot_P61839 [chloroplast] + 0.00161446 prot_P62095 [chloroplast] + 0.00152104 prot_P62100 [chloroplast] + 0.00138054 prot_P62109 [chloroplast] + 0.00172321 prot_P62113 [chloroplast] => O2, oxygen [chloroplast] + 4 H+, proton [thylakoidLumen] + 2 Plastoquinol-9 [chloroplast]. photosystem II (EC 1.10.3.9), encoded by ATIshikawa_CG10010 and ATIshikawa_CG10200 and ATIshikawa_CG10510 and ATIshikawa_CG11170 and ATIshikawa_CG11190 and ATIshikawa_CG11340 and ATIshikawa_1G15610 and ATIshikawa_1G42930 and ATIshikawa_1G60460 and ATIshikawa_1G71010 and ATIshikawa_2G14360 and ATIshikawa_2G29790 and ATIshikawa_3G30240 and ATIshikawa_3G46160 and ATIshikawa_4G14180 and AtCg00070 and AtCg00080 and AtCg00220 and AtCg00300 and AtCg00550 and AtCg00560 and AtCg00570 and AtCg00690 and AtCg00700. KEGG R09503; MetaNetX MNXR112923.
- 2 H2O, water [chloroplast] + 4 H+, proton [chloroplast] + 4 Photon [chloroplast] + 2 Plastoquinone-9 [chloroplast] + 0.00586738 prot_G00210 [chloroplast] + 0.00847227 prot_G00221 [chloroplast] + 0.0043989 prot_G00256 [chloroplast] + 0.00851752 prot_G00338 [chloroplast] + 0.00354605 prot_G00504 [chloroplast] + 0.00411388 prot_G00621 [chloroplast] + 0.00334461 prot_G00713 [chloroplast] + 0.0106049 prot_G00799 [chloroplast] + 0.00747528 prot_G01071 [chloroplast] + 0.0118793 prot_G01577 [chloroplast] + 0.00330264 prot_G01630 [chloroplast] + 0.0112498 prot_G01666 [chloroplast] + 0.0170967 prot_G01700 [chloroplast] + 0.0033811 prot_G01706 [chloroplast] + 0.0254697 prot_G01707 [chloroplast] + 0.00150243 prot_P56781 [chloroplast] + 0.0025454 prot_P56782 [chloroplast] + 0.00239724 prot_P56790 [chloroplast] + 0.00163125 prot_P60129 [chloroplast] + 0.00139477 prot_P61839 [chloroplast] + 0.00161446 prot_P62095 [chloroplast] + 0.00152104 prot_P62100 [chloroplast] + 0.00138054 prot_P62109 [chloroplast] + 0.00172321 prot_P62113 [chloroplast] => O2, oxygen [chloroplast] + 4 H+, proton [thylakoidLumen] + 2 Plastoquinol-9 [chloroplast]. photosystem II (EC 1.10.3.9), encoded by ATIshikawa_CG10010 and ATIshikawa_CG10200 and ATIshikawa_CG10510 and ATIshikawa_CG11170 and ATIshikawa_CG11180 and ATIshikawa_CG11350 and ATIshikawa_1G15610 and ATIshikawa_1G42930 and ATIshikawa_1G60460 and ATIshikawa_1G71010 and ATIshikawa_2G14360 and ATIshikawa_2G29790 and ATIshikawa_3G30240 and ATIshikawa_3G46160 and ATIshikawa_4G14180 and AtCg00070 and AtCg00080 and AtCg00220 and AtCg00300 and AtCg00550 and AtCg00560 and AtCg00570 and AtCg00690 and AtCg00700. KEGG R09503; MetaNetX MNXR112923.
- 2 H2O, water [chloroplast] + 4 H+, proton [chloroplast] + 4 Photon [chloroplast] + 2 Plastoquinone-9 [chloroplast] + 0.00586738 prot_G00210 [chloroplast] + 0.00847227 prot_G00221 [chloroplast] + 0.0043989 prot_G00256 [chloroplast] + 0.00851752 prot_G00338 [chloroplast] + 0.00354605 prot_G00504 [chloroplast] + 0.00411388 prot_G00621 [chloroplast] + 0.00334461 prot_G00713 [chloroplast] + 0.0106049 prot_G00799 [chloroplast] + 0.00747528 prot_G01071 [chloroplast] + 0.0109669 prot_G01615 [chloroplast] + 0.00330264 prot_G01630 [chloroplast] + 0.0170967 prot_G01661 [chloroplast] + 0.0112498 prot_G01666 [chloroplast] + 0.0118793 prot_G01703 [chloroplast] + 0.0033811 prot_G01706 [chloroplast] + 0.00150243 prot_P56781 [chloroplast] + 0.0025454 prot_P56782 [chloroplast] + 0.00239724 prot_P56790 [chloroplast] + 0.00163125 prot_P60129 [chloroplast] + 0.00139477 prot_P61839 [chloroplast] + 0.00161446 prot_P62095 [chloroplast] + 0.00152104 prot_P62100 [chloroplast] + 0.00138054 prot_P62109 [chloroplast] + 0.00172321 prot_P62113 [chloroplast] => O2, oxygen [chloroplast] + 4 H+, proton [thylakoidLumen] + 2 Plastoquinol-9 [chloroplast]. photosystem II (EC 1.10.3.9), encoded by ATIshikawa_CG10140 and ATIshikawa_CG10200 and ATIshikawa_CG10210 and ATIshikawa_CG11170 and ATIshikawa_CG11340 and ATIshikawa_CG11350 and ATIshikawa_1G15610 and ATIshikawa_1G42930 and ATIshikawa_1G60460 and ATIshikawa_1G71010 and ATIshikawa_2G14360 and ATIshikawa_2G29790 and ATIshikawa_3G30240 and ATIshikawa_3G46160 and ATIshikawa_4G14180 and AtCg00070 and AtCg00080 and AtCg00220 and AtCg00300 and AtCg00550 and AtCg00560 and AtCg00570 and AtCg00690 and AtCg00700. KEGG R09503; MetaNetX MNXR112923.
- 2 H2O, water [chloroplast] + 4 H+, proton [chloroplast] + 4 Photon [chloroplast] + 2 Plastoquinone-9 [chloroplast] + 0.00586738 prot_G00210 [chloroplast] + 0.00847227 prot_G00221 [chloroplast] + 0.0043989 prot_G00256 [chloroplast] + 0.00851752 prot_G00338 [chloroplast] + 0.00354605 prot_G00504 [chloroplast] + 0.00411388 prot_G00621 [chloroplast] + 0.00334461 prot_G00713 [chloroplast] + 0.0106049 prot_G00799 [chloroplast] + 0.00747528 prot_G01071 [chloroplast] + 0.0170967 prot_G01548 [chloroplast] + 0.0118793 prot_G01577 [chloroplast] + 0.0109669 prot_G01615 [chloroplast] + 0.00330264 prot_G01630 [chloroplast] + 0.0112498 prot_G01666 [chloroplast] + 0.0033811 prot_G01706 [chloroplast] + 0.00150243 prot_P56781 [chloroplast] + 0.0025454 prot_P56782 [chloroplast] + 0.00239724 prot_P56790 [chloroplast] + 0.00163125 prot_P60129 [chloroplast] + 0.00139477 prot_P61839 [chloroplast] + 0.00161446 prot_P62095 [chloroplast] + 0.00152104 prot_P62100 [chloroplast] + 0.00138054 prot_P62109 [chloroplast] + 0.00172321 prot_P62113 [chloroplast] => O2, oxygen [chloroplast] + 4 H+, proton [thylakoidLumen] + 2 Plastoquinol-9 [chloroplast]. photosystem II (EC 1.10.3.9), encoded by ATIshikawa_CG10010 and ATIshikawa_CG10200 and ATIshikawa_CG10210 and ATIshikawa_CG11170 and ATIshikawa_CG11350 and ATIshikawa_CG11460 and ATIshikawa_1G15610 and ATIshikawa_1G42930 and ATIshikawa_1G60460 and ATIshikawa_1G71010 and ATIshikawa_2G14360 and ATIshikawa_2G29790 and ATIshikawa_3G30240 and ATIshikawa_3G46160 and ATIshikawa_4G14180 and AtCg00070 and AtCg00080 and AtCg00220 and AtCg00300 and AtCg00550 and AtCg00560 and AtCg00570 and AtCg00690 and AtCg00700. KEGG R09503; MetaNetX MNXR112923.
- 2 H2O, water [chloroplast] + 4 H+, proton [chloroplast] + 4 Photon [chloroplast] + 2 Plastoquinone-9 [chloroplast] + 0.00586738 prot_G00210 [chloroplast] + 0.00847227 prot_G00221 [chloroplast] + 0.0043989 prot_G00256 [chloroplast] + 0.00851752 prot_G00338 [chloroplast] + 0.00354605 prot_G00504 [chloroplast] + 0.00411388 prot_G00621 [chloroplast] + 0.00334461 prot_G00713 [chloroplast] + 0.0106049 prot_G00799 [chloroplast] + 0.00747528 prot_G01071 [chloroplast] + 0.0033811 prot_G01571 [chloroplast] + 0.0118793 prot_G01577 [chloroplast] + 0.0109669 prot_G01615 [chloroplast] + 0.00330264 prot_G01630 [chloroplast] + 0.0170967 prot_G01661 [chloroplast] + 0.0112498 prot_G01666 [chloroplast] + 0.00150243 prot_P56781 [chloroplast] + 0.0025454 prot_P56782 [chloroplast] + 0.00239724 prot_P56790 [chloroplast] + 0.00163125 prot_P60129 [chloroplast] + 0.00139477 prot_P61839 [chloroplast] + 0.00161446 prot_P62095 [chloroplast] + 0.00152104 prot_P62100 [chloroplast] + 0.00138054 prot_P62109 [chloroplast] + 0.00172321 prot_P62113 [chloroplast] => O2, oxygen [chloroplast] + 4 H+, proton [thylakoidLumen] + 2 Plastoquinol-9 [chloroplast]. photosystem II (EC 1.10.3.9), encoded by ATIshikawa_CG10010 and ATIshikawa_CG10200 and ATIshikawa_CG10210 and ATIshikawa_CG11170 and ATIshikawa_CG11340 and ATIshikawa_CG11470 and ATIshikawa_1G15610 and ATIshikawa_1G42930 and ATIshikawa_1G60460 and ATIshikawa_1G71010 and ATIshikawa_2G14360 and ATIshikawa_2G29790 and ATIshikawa_3G30240 and ATIshikawa_3G46160 and ATIshikawa_4G14180 and AtCg00070 and AtCg00080 and AtCg00220 and AtCg00300 and AtCg00550 and AtCg00560 and AtCg00570 and AtCg00690 and AtCg00700. KEGG R09503; MetaNetX MNXR112923.
- 2 H2O, water [chloroplast] + 4 H+, proton [chloroplast] + 4 Photon [chloroplast] + 2 Plastoquinone-9 [chloroplast] + 0.00586738 prot_G00210 [chloroplast] + 0.00847227 prot_G00221 [chloroplast] + 0.0043989 prot_G00256 [chloroplast] + 0.00851752 prot_G00338 [chloroplast] + 0.00354605 prot_G00504 [chloroplast] + 0.00411388 prot_G00621 [chloroplast] + 0.00334461 prot_G00713 [chloroplast] + 0.0106049 prot_G00799 [chloroplast] + 0.00747528 prot_G01071 [chloroplast] + 0.0033811 prot_G01624 [chloroplast] + 0.00330264 prot_G01630 [chloroplast] + 0.0112498 prot_G01666 [chloroplast] + 0.0170967 prot_G01700 [chloroplast] + 0.0118793 prot_G01703 [chloroplast] + 0.0254697 prot_G01707 [chloroplast] + 0.00150243 prot_P56781 [chloroplast] + 0.0025454 prot_P56782 [chloroplast] + 0.00239724 prot_P56790 [chloroplast] + 0.00163125 prot_P60129 [chloroplast] + 0.00139477 prot_P61839 [chloroplast] + 0.00161446 prot_P62095 [chloroplast] + 0.00152104 prot_P62100 [chloroplast] + 0.00138054 prot_P62109 [chloroplast] + 0.00172321 prot_P62113 [chloroplast] => O2, oxygen [chloroplast] + 4 H+, proton [thylakoidLumen] + 2 Plastoquinol-9 [chloroplast]. photosystem II (EC 1.10.3.9), encoded by ATIshikawa_CG10140 and ATIshikawa_CG10200 and ATIshikawa_CG10510 and ATIshikawa_CG11170 and ATIshikawa_CG11180 and ATIshikawa_CG11190 and ATIshikawa_1G15610 and ATIshikawa_1G42930 and ATIshikawa_1G60460 and ATIshikawa_1G71010 and ATIshikawa_2G14360 and ATIshikawa_2G29790 and ATIshikawa_3G30240 and ATIshikawa_3G46160 and ATIshikawa_4G14180 and AtCg00070 and AtCg00080 and AtCg00220 and AtCg00300 and AtCg00550 and AtCg00560 and AtCg00570 and AtCg00690 and AtCg00700. KEGG R09503; MetaNetX MNXR112923.
- 2 H2O, water [chloroplast] + 4 H+, proton [chloroplast] + 4 Photon [chloroplast] + 2 Plastoquinone-9 [chloroplast] + 0.00586738 prot_G00210 [chloroplast] + 0.00847227 prot_G00221 [chloroplast] + 0.0043989 prot_G00256 [chloroplast] + 0.00851752 prot_G00338 [chloroplast] + 0.00354605 prot_G00504 [chloroplast] + 0.00411388 prot_G00621 [chloroplast] + 0.00334461 prot_G00713 [chloroplast] + 0.0106049 prot_G00799 [chloroplast] + 0.00747528 prot_G01071 [chloroplast] + 0.0118793 prot_G01577 [chloroplast] + 0.0033811 prot_G01624 [chloroplast] + 0.00330264 prot_G01630 [chloroplast] + 0.0254697 prot_G01643 [chloroplast] + 0.0112498 prot_G01666 [chloroplast] + 0.0170967 prot_G01700 [chloroplast] + 0.00150243 prot_P56781 [chloroplast] + 0.0025454 prot_P56782 [chloroplast] + 0.00239724 prot_P56790 [chloroplast] + 0.00163125 prot_P60129 [chloroplast] + 0.00139477 prot_P61839 [chloroplast] + 0.00161446 prot_P62095 [chloroplast] + 0.00152104 prot_P62100 [chloroplast] + 0.00138054 prot_P62109 [chloroplast] + 0.00172321 prot_P62113 [chloroplast] => O2, oxygen [chloroplast] + 4 H+, proton [thylakoidLumen] + 2 Plastoquinol-9 [chloroplast]. photosystem II (EC 1.10.3.9), encoded by ATIshikawa_CG10010 and ATIshikawa_CG10200 and ATIshikawa_CG10640 and ATIshikawa_CG11170 and ATIshikawa_CG11180 and ATIshikawa_CG11190 and ATIshikawa_1G15610 and ATIshikawa_1G42930 and ATIshikawa_1G60460 and ATIshikawa_1G71010 and ATIshikawa_2G14360 and ATIshikawa_2G29790 and ATIshikawa_3G30240 and ATIshikawa_3G46160 and ATIshikawa_4G14180 and AtCg00070 and AtCg00080 and AtCg00220 and AtCg00300 and AtCg00550 and AtCg00560 and AtCg00570 and AtCg00690 and AtCg00700. KEGG R09503; MetaNetX MNXR112923.